Exchange and demand reactions in Gemmatimonas aurantiaca T-27
Subsystem of KBase model GCF_000010305.1, a genome-scale metabolic model of Gemmatimonas aurantiaca T-27. It holds 75 reactions.

Boundary reactions, extracellular space, leaves the system: CO2; Gly-Gln; Vitamin B12r; Gly-Tyr; Gly-Phe; ala-L-asp-L; Thyminose; Gly-Cys; ala-L-glu-L; Gly-Leu; Nitrate; Salicin; Sorbitol; Dulcose; L-Isoleucine; D-Mannose; Hg2+; gly-glu-L; D-Mannitol; Sucrose; met-L-ala-L; L-Valine; Maltose; 2-Oxoglutarate; Nicotinamide ribonucleotide; gly-asn-L; Nitrite; Ala-His; Ursin; Gly-Met; L-Leucine; Cys-Gly; ala-L-Thr-L; 4-Hydroxy-benzylalcohol; Fe(III)dicitrate; D-Ribose; Cd2+; Ala-Gln; Cbl; L-alanylglycine; Ala-Leu; Glycerol; gly-pro-L; L-Glutamate; GLUM; PPi; gly-asp-L; Pb; N-Acetyl-D-glucosamine; Citrate; TRHL; L-Proline; Vitamin B12; D-Fructose.

Boundary reactions, extracellular space, both ways: Fe2+; Co2+; Mg; Zn2+; Mn2+; Cl-; fe3; D-Glucose; NH3; Na+; Phosphate; Ca2+; K+; O2; H+; H2O; Cu2+; Sulfate.

Boundary reactions, cytosol, leaves the system: glycogen(n-1); S-Adenosyl-4-methylthio-2-oxobutanoate; Biomass.